374_genome (pavan-kumar-s/community_modelling): L-arabinose degradation II
Organism: an organism or community that the file does not name
3 reactions and 5 genes.

1. Glycerol:NAD+ oxidoreductase (rxn00763_c0), EC 1.1.1.1
   NAD + Glycerol <=> H+ + NADH + D-Glyceraldehyde  (cytosol)
   Genes: NODE_1_530191_531333 or NODE_2_490774_489746
   KEGG R01036; MetaNetX MNXR95709

2. Glycerol:NADP+ oxidoreductase (rxn00765_c0), EC 1.1.1.2
   NADP + Glycerol <=> H+ + NADPH + D-Glyceraldehyde  (cytosol)
   Genes: NODE_1_790732_788147 or NODE_1_530191_531333 or NODE_3_115130_113910
   KEGG R01041; MetaNetX MNXR95711

3. Xylitol:NADP+ 4-oxidoreductase (L-xylulose-forming) (rxn01392_c0), EC 1.1.1.10
   NADP + Xylitol <=> H+ + NADPH + L-Lyxulose  (cytosol)
   Genes: NODE_1_349491_350231
   MetaNetX MNXR105265